Cardiolipin Biosynthesis CL(18:1(11Z)/18:1(11Z)/22:5(4Z,7Z,10Z,13Z,16Z)/16:0) (SMP0028576, PW029453)

Organism: Homo sapiens
Category: Metabolite Pathway / Metabolic

Summary:
Cardiolipin (CL) is an important component of the inner mitochondrial membrane where it constitutes about 20% of the total lipid composition. It is essential for the optimal function of numerous enzymes that are involved in mitochondrial energy metabolism. (Wikipedia) Cardiolipin biosynthesis occurs mainly in the mitochondria, but there also exists an alternative synthesis route for CDP-diacylglycerol that takes place in the endoplasmic reticulum. This second route may supplement this pathway. All membrane-localized enzymes are coloured dark green in the image. First, dihydroxyacetone phosphate (or glycerone phosphate) from glycolysis is used by the cytosolic enzyme glycerol-3-phosphate dehydrogenase [NAD(+)] to synthesize sn-glycerol 3-phosphate. Second, the mitochondrial outer membrane enzyme glycerol-3-phosphate acyltransferase esterifies an acyl-group to the sn-1 position of sn-glycerol 3-phosphate to form 1-acyl-sn-glycerol 3-phosphate (lysophosphatidic acid or LPA). Third, the enzyme 1-acyl-sn-glycerol-3-phosphate acyltransferase converts LPA into phosphatidic acid (PA or 1,2-diacyl-sn-glycerol 3-phosphate) by esterifying an acyl-group to the sn-2 position of the glycerol backbone. PA is then transferred to the inner mitochondrial membrane to continue cardiolipin synthesis. Fourth, magnesium-dependent phosphatidate cytidylyltransferase catalyzes the conversion of PA into CDP-diacylglycerol. Fifth, CDP-diacylglycerol--glycerol-3-phosphate 3-phosphatidyltransferase synthesizes phosphatidylglycerophosphate (PGP). Sixth, phosphatidylglycerophosphatase and protein-tyrosine phosphatase dephosphorylates PGP to form phosphatidylglycerol (PG). Last, cardiolipin synthase catalyzes the synthesis of cardiolipin by transferring a phosphatidyl group from a second CDP-diacylglycerol to PG. It requires a divalent metal cation cofactor.

Reactions and transport:
1. NADH + Dihydroxyacetone phosphate + Hydrogen Ion => NAD + Glycerol 3-phosphate; catalyst: Glycerol-3-phosphate dehydrogenase [NAD(+)], cytoplasmic (GPD1)
2. Glycerol 3-phosphate + cis-Vaccenoyl-CoA => Coenzyme A + LPA(18:1(11Z)/0:0); catalyst: Glycerol-3-phosphate acyltransferase 1, mitochondrial (GPAM)
3. LPA(18:1(11Z)/0:0) + cis-Vaccenoyl-CoA => Coenzyme A + PA(18:1(11Z)/18:1(11Z)); catalyst: 1-acyl-sn-glycerol-3-phosphate acyltransferase epsilon (AGPAT5)
4. Cytidine triphosphate + PA(18:1(11Z)/18:1(11Z)) => Pyrophosphate + CDP-DG(18:1(11Z)/18:1(11Z)); catalyst: Phosphatidate cytidylyltransferase 2 (CDS2); EC 2.7.7.41
5. CDP-DG(18:1(11Z)/18:1(11Z)) + Glycerol 3-phosphate => Cytidine monophosphate + PGP(18:1(11Z)/18:1(11Z)); catalyst: CDP-diacylglycerol--glycerol-3-phosphate 3-phosphatidyltransferase, mitochondrial (PGS1); EC 2.7.8.5
6. Water + PGP(18:1(11Z)/18:1(11Z)) => Phosphate + PG(18:1(11Z)/18:1(11Z)); catalyst: Phosphatidylglycerophosphatase and protein-tyrosine phosphatase 1 (PTPMT1)
7. CDP-DG(22:5(4Z,7Z,10Z,13Z,16Z)/16:0) + PG(18:1(11Z)/18:1(11Z)) => Cytidine monophosphate + CL(18:1(11Z)/18:1(11Z)/22:5(4Z,7Z,10Z,13Z,16Z)/16:0); catalyst: Cardiolipin synthase (CRLS1)

Linked pathways:
Glycolysis via Dihydroxyacetone phosphate

Proteins:
Phosphatidate cytidylyltransferase 2 (CDS2, O95674); Cardiolipin synthase (CRLS1, Q9UJA2); CDP-diacylglycerol--glycerol-3-phosphate 3-phosphatidyltransferase, mitochondrial (PGS1, Q32NB8); Glycerol-3-phosphate acyltransferase 1, mitochondrial (GPAM, Q9HCL2); Glycerol-3-phosphate dehydrogenase [NAD(+)], cytoplasmic (GPD1, P21695); Phosphatidylglycerophosphatase and protein-tyrosine phosphatase 1 (PTPMT1, Q8WUK0); 1-acyl-sn-glycerol-3-phosphate acyltransferase epsilon (AGPAT5, Q9NUQ2)

Metabolites:
CDP-DG(18:1(11Z)/18:1(11Z)); CDP-DG(22:5(4Z,7Z,10Z,13Z,16Z)/16:0); CL(18:1(11Z)/18:1(11Z)/22:5(4Z,7Z,10Z,13Z,16Z)/16:0); Coenzyme A; Cytidine monophosphate; Cytidine triphosphate; Dihydroxyacetone phosphate; Glycerol 3-phosphate; Hydrogen Ion; LPA(18:1(11Z)/0:0); NAD; NADH; PA(18:1(11Z)/18:1(11Z)); PG(18:1(11Z)/18:1(11Z)); PGP(18:1(11Z)/18:1(11Z)); Phosphate; Pyrophosphate; Water; cis-Vaccenoyl-CoA

References:
PMID 16678169, PMID 21173190, PMID 22409430, PMID 18238778, PMID 16460752, PMID 24549054, PMID 7772607, PMID 14702039, PMID 17974005